Th1_SpecificModel_matlab (HelikarLab/COMO): Phenylalanine metabolism
Organism: Homo sapiens
18 reactions and 15 genes.

1. Hydroxylation of 3- (3-Hydroxyphenyl)Propionate (3HPPPNOHc), EC 3.1.1.4
   3-(3-Hydroxy-Phenyl)Propionate + H+ + NADPH + Oxygen → 3-(3-Hydroxy-Phenyl)Propionate Hydroxy Derivative + H2O + NADP+  (cytoplasm)
   Note: The findings demonstrate that most of the flavonoids studied become glucuronidated on absorption through the jejunum (and ileum), and this occurs after first being deglycosylated in the case of administered natural flavonoid glycosides [49]. The understanding of the biotransformation of flavonoids in the small intestine and the liver and that of their absorbed colonic metabolites is crucial for their bioactivity. The most common routes of metabolism are likely to be oxidation, reduction or hydrolysis, followed by conjugation reactions, or several competing pathways. Conjugation of hydroxyl gro

2. Glucuronidation of 3- (3-Hydroxyphenyl)Propionate Hydroxy Derivative (3HPPPNOHGLUCc)
   3-(3-Hydroxy-Phenyl)Propionate Hydroxy Derivative + Uridine-5'-Diphosphate-Glucuronate → 3-(3-Hydroxy-Phenyl)Propionate Hydroxy Derivative Glucuronide + H+ + Uridine Diphosphate  (cytoplasm)
   Note: The findings demonstrate that most of the flavonoids studied become glucuronidated on absorption through the jejunum (and ileum), and this occurs after first being deglycosylated in the case of administered natural flavonoid glycosides [49]. The understanding of the biotransformation of flavonoids in the small intestine and the liver and that of their absorbed colonic metabolites is crucial for their bioactivity. The most common routes of metabolism are likely to be oxidation, reduction or hydrolysis, followed by conjugation reactions, or several competing pathways. Conjugation of hydroxyl gro

3. (R)-4-Hydroxyphenyllactate Dehydrogenase (HMR_6782), EC 1.1.1.222, 1.1.1.237
   3-(4-Hydroxyphenyl)Pyruvate + H+ + NADH → 3-(4-Hydroxyphenyl)Lactate + NAD+  (cytoplasm)

4. HMR_6784, EC 6.2.1.12
   Trans-4-Coumarate + ATP + CoA → AMP + P-Coumaroyl Coenzyme A + Diphosphate  (cytoplasm)

5. HMR 6785 (HMR_6785), EC 2.7.1.-
   CoA + P-Coumaroyl Coenzyme A + H2O + NAD+ → 4-Hydroxybenzoyl Coenzyme A + Acetyl Coenzyme A + H+ + NADH  (cytoplasm)

6. 4-Hydroxybenzoyl Coenzyme A Hydrolase (HMR_6786), EC 3.1.2.23
   4-Hydroxybenzoyl Coenzyme A + H2O → 4-Hydroxybenzoate + CoA + H+  (cytoplasm)

7. HMR_6790, EC 1.2.1.5
   (4-Hydroxyphenyl)Acetaldehyde + H2O + NAD+ → 4-Hydroxyphenylacetate + 2 H+ + NADH  (cytoplasm)
   Genes: ALDH3B1 or ALDH3A1 or ALDH3B2 or ALDH1A3

8. HMR 6876 (HMR_6876)
   2-Carboxy-2,3-Dihydro-5,6-Dihydroxyindole + L-Dopaquinone ⇌ L-Dopa + L-Dopachromate  (cytoplasm)

9. L-Phenylalanine:Oxygen Oxidoreductase (Decarboxylating) (HMR_7628), EC 1.11.1.7
   Oxygen + L-Phenylalanine → 2-Phenylacetamide + CO2 + H2O  (cytoplasm)
   Genes: PRDX6 or EPX or PXDN or PXDNL or LPO

10. Phenylacetate Coenzyme A Ligase, Mitochondrial (PACCOALm)
   ATP + CoA + Phenylacetate → AMP + Phenylacetyl Coenzyme A + Diphosphate  (mitochondrion)
   Note: No evidence found for such reaction, added for resolving deadend. Taken from the cytosolic version of the phenylacetate-CoA ligase reaction.

11. Phenethylamine oxidase (PEAMNO), EC 1.4.3.6
   H2O + Oxygen + 2-Phenylethanaminium → Hydrogen Peroxide + Ammonium + Phenylacetaldehyde  (cytoplasm)
   Genes: MAOB or MAOA or AOC1 or AOC2
   Note: JLR- Kegg reaction R02613

12. r0545, EC 1.2.1.5
   H2O + NAD+ + Phenylacetaldehyde → 2 H+ + NADH + Phenylacetate  (cytoplasm)
   Genes: ALDH3B1 or ALDH3A1 or ALDH3B2 or ALDH1A3

13. Phenylacetate-CoA ligase (PACCOAL), EC 6.2.1.30
   ATP + CoA + Phenylacetate → AMP + Phenylacetyl Coenzyme A + Diphosphate  (cytoplasm)

14. Phenylacetyl-CoA:L-glutamine alpha-N-phenylacetyltransferase (PHACCOAGLNAC), EC 2.3.1.14
   L-Glutamine + Phenylacetyl Coenzyme A → CoA + (2S)-4-Carbamoyl-2-(2-Phenylacetamido)Butanoate  (cytoplasm)

15. r0547, EC 1.2.1.5
   H2O + NADP+ + Phenylacetaldehyde ⇌ 2 H+ + NADPH + Phenylacetate  (cytoplasm)
   Genes: ALDH3B1 or ALDH3A1 or ALDH3B2 or ALDH1A3

16. L-Phenylalanine,tetrahydrobiopterin:oxygen oxidoreductase (4-hydroxylating) (PHETHPTOX2), EC 1.14.16.1
   Oxygen + L-Phenylalanine + 5,6,7,8-Tetrahydrobiopterin → 4A-Hydroxytetrahydrobiopterin + L-Tyrosine  (cytoplasm)
   Genes: PAH
   Evidence: PMID 10727395
   Note: SAB  unlumped form of PHETHPTOX according to PMID 10727395

17. Formation of Phenyl-Lactate (PHLAC), EC 1.1.1.28
   NAD+ + Phenyllactate ⇌ H+ + NADH + Keto-Phenylpyruvate  (cytoplasm)
   Note: L-3-Phenyllactic acid (or PLA) is a chiral aromatic compound involved in phenylalanine metabolism. It is likely produced from phenylpyruvate via the action of lactate dehydrogenase. The D-form of this organic acid is typically derived from bacterial sources while the L-form is almost certainly endogenous. Levels of phenyllactate are normally very low in blood or urine. High levels of PLA in the urine or blood are often indicative of phenylketonuria (PKU) and hyperphenylalaninemia (HPA).

18. Phenylpyruvate:oxygen oxidoreductase (hydroxylating,decarboxylating) (PPOR), EC 1.13.11.27
   Oxygen + Keto-Phenylpyruvate → 2-Hydroxyphenylacetate + CO2  (cytoplasm)
   Genes: HPD

Genes: ALDH3B1, ALDH3A1, ALDH3B2, ALDH1A3, PRDX6, EPX, PXDN, PXDNL, LPO, MAOB, MAOA, AOC1, AOC2, PAH, HPD